A KEGG organism pathway
Organism: Salmonella enterica subsp. enterica serovar Gallinarum 287/91 (Prokaryotes > Bacteria > Enterobacteria > Salmonella)
Projected from a reference pathway through KEGG orthologs, so not all of it need apply to this organism.

[Genes]
- ygdP (SG2912): conserved hypothetical protein [K08311; EC 3.6.1.-]
- rne (SG1937): ribonuclease E [K08300; EC 3.1.26.12]
- rhlB (SG3528): putative ATP-dependent RNA helicase [K03732; EC 5.6.2.7]
- eno (SG2856): Enolase [K01689; EC 4.2.1.11]
- pnp (SG3173): polynucleotide phosphorylase [K00962; EC 2.7.7.8]
- rhlE (SG0799): putative ATP-dependent RNA helicase rhlE [K11927; EC 5.6.2.7]
- vacB (SG4208): ribonuclease R (RNase R) [K12573; EC 3.1.13.1]
- deaD (SG3171): ATP-dependent RNA helicase (dead-box protein) [K05592; EC 5.6.2.7]
- recQ (SG3493): ATP-dependent DNA helicase [K03654; EC 5.6.2.4]
- rho (SG3526): transcription termination factor [K03628]
- pfkA (SG3359): 6-phosphofructokinase [K00850; EC 2.7.1.11]
- dnaK (SG0012): DnaK protein (heat shock protein 70) [K04043]
- mopA (SG4173): GroEL protein [K04077; EC 5.6.1.7]
- hfq (SG4202): host factor-I protein(HF-I) [K03666]
- ppk (SG2533): Polyphosphate kinase [K00937; EC 2.7.4.1]
- pcnB (SG0188): poly(A) polymerase [K00970; EC 2.7.7.19]

The pathway described above: RNA degradation - Salmonella enterica subsp. enterica serovar Gallinarum 287/91
KEGG pathway seg03018
Class: Genetic Information Processing > Folding, sorting and degradation
